Carbohydrates and related molecules in an organism or community that the file does not name
Subsystem of bin_19 (hariszaf/microbetag), a genome-scale metabolic model of an organism or community that the file does not name. It holds 6 reactions and 6 genes.
The model file names no subsystems; reactions are grouped by the subsystem or pathway that their identifiers have in BiGG, VMH, KEGG or MetaCyc, so a group may be only a fragment of its pathway.

1. Glyoxalate carboligase (GLXCBL), EC 4.1.1.47
   2 Glyoxylate + H+ -> 2 Hydroxy 3 oxopropanoate + CO2  (cytosol)

2. 2 hydroxy 3 oxopropionate reductase  NAD (HOXPRx), EC 1.1.1.60
   (R)-Glycerate + NAD+ <-> 2 Hydroxy 3 oxopropanoate + H+ + NADH  (cytosol)
   Genes: bin_19_peg_1896

3. Inositol catabolic reactions  lumped (INSCR)
   2-Inosose + ATP -> ADP + Dihydroxyacetone phosphate + 2 H+ + Malonate semialdehyde  (cytosol)
   Genes: bin_19_peg_3310

4. Alpha N arabinofuranosidase (LAAF)
   Alpha L Arabinan + 3 H2O -> 3 L-Arabinose  (extracellular space)
   Genes: bin_19_peg_790

5. Methyl cis aconitase (MCA)
   2-Methylcitrate <-> Methylisocitrate  (cytosol)

6. Succinate dehydrogenase (SUCD5_BS)
   FADH2 [cytosol] + 2 H+ [extracellular space] + Menaquinone 7 [cytosol] -> FAD [cytosol] + 2 H+ [cytosol] + Menaquinol 7 [cytosol]
   Genes: bin_19_peg_3496 and bin_19_peg_3497 and bin_19_peg_3498